Glycine and Serine Metabolism in an organism or community that the file does not name
Subsystem of conversion (BioSystemsUM/merlinv4_paper), a genome-scale metabolic model of an organism or community that the file does not name. It holds 4 reactions and 4 genes.
The model file names no subsystems; reactions are grouped by the subsystem or pathway that their identifiers have in BiGG, VMH, KEGG or MetaCyc, so a group may be only a fragment of its pathway.

1. L-Serine+5,6,7,8-Tetrahydrofolate<=>H2OH2O+Glycine+5,10-Methylenetetrahydrofolate (GHMT2r), EC 2.1.2.1
   5,6,7,8-Tetrahydrofolate_C19H21N7O6 + L-Serine_C3H7NO3 <-> H2O H2O_H2O + Glycine_C2H5NO2 + 5,10-Methylenetetrahydrofolate_C20H21N7O6  (4)
   Genes: SYNPCC7942_RS01435

2. L-Alanine+Glyoxylate=>Pyruvate+Glycine (AGTi), EC 2.6.1.44
   Glyoxylate_C2HO3 + L-Alanine_C3H7NO2 -> Glycine_C2H5NO2 + Pyruvate_C3H3O3  (4)
   Genes: SYNPCC7942_RS10975

3. 3-Phospho-D-glycerate+Nicotinamideadeninedinucleotide<=>H++3-Phosphohydroxypyruvate+Nicotinamideadeninedinucleotide-reduced (PGCD), EC 1.1.1.95
   3-Phospho-D-glycerate_C3H4O7P + Nicotinamide adenine dinucleotide_C21H26N7O14P2 <-> Nicotinamide adenine dinucleotide - reduced_C21H27N7O14P2 + 3-Phosphohydroxypyruvate_C3H2O7P + H+_H  (4)
   Genes: SYNPCC7942_RS07670

4. L-Glutamate+3-Phosphohydroxypyruvate<=>O-Phospho-L-serine+2-Oxoglutarate (PSERT), EC 2.6.1.52
   3-Phosphohydroxypyruvate_C3H2O7P + L-Glutamate_C5H8NO4 <-> O-Phospho-L-serine_C3H6NO6P + 2-Oxoglutarate_C5H4O5  (4)
   Genes: SYNPCC7942_RS00970